Phenylalanine metabolism in Salmonella enterica subsp enterica serovar Newport str JS09102
Subsystem of AGORA2 Salmonella enterica subsp enterica serovar Newport str JS09102, a genome-scale metabolic model of Salmonella enterica subsp enterica serovar Newport str JS09102, version 2.01. It holds 19 reactions and 30 genes.

reaction | equation | compartment | EC | gene rule | PMID
3-deoxy-D-arabino-heptulosonate 7-phosphate synthetase | D-Erythrose 4-phosphate + H2O + Phosphoenolpyruvate -> 2-Dehydro-3-deoxy-D-arabino-heptonate 7-phosphate + phosphate | cytosol | 4.1.2.15 | unknown genes and (G209_RS48885 or G209_RS43885 or G209_RS28885) | -
3-dehydroquinate synthase | 2-Dehydro-3-deoxy-D-arabino-heptonate 7-phosphate -> 3-Dehydroquinate + phosphate | cytosol | 4.2.3.4 | WP_000439824.1 or G209_RS38465 | -
3-dehydroquinate dehydratase, irreversible | 3-Dehydroquinate -> 3-Dehydroshikimate + H2O | cytosol | 4.2.1.10 | G209_RS28940 | -
shikimate dehydrogenase | 3-Dehydroshikimate + H+ + NADPH <-> NADP+ + Shikimate | cytosol | 1.1.1.25 | G209_RS49925 or G209_RS28945 or WP_001661498.1 or G209_RS48045 or WP_000451194.1 or WP_000383488.1 | -
shikimate:NAD+ 3-oxidoreductase | NAD+ + Shikimate <-> 3-Dehydroshikimate + H+ + NADH | cytosol | - | WP_000383488.1 | -
shikimate kinase | ATP + Shikimate -> ADP + H+ + Shikimate 5-phosphate | cytosol | 2.7.1.71 | 1275976.3.2571_1.peg or 1275976.3.3254_3.peg | -
3-phosphoshikimate 1-carboxyvinyltransferase | Phosphoenolpyruvate + Shikimate 5-phosphate <-> 5-O-(1-Carboxyvinyl)-3-phosphoshikimate + phosphate | cytosol | 2.5.1.19 | 1275976.3.177_6.peg | -
chorismate synthase | 5-O-(1-Carboxyvinyl)-3-phosphoshikimate -> chorismate + phosphate | cytosol | 4.2.3.5 | 1275976.3.3452.peg | -
chorismate mutase | chorismate -> Prephenate | cytosol | 5.4.99.5 | 1275976.3.4780_10_23.peg or 1275976.3.4782_10_13.peg | -
L-arogenate aminotransferase | L-Arogenate + 2-Oxoglutarate <-> L-glutamate + Prephenate | cytosol | - | WP_000581214.1 or G209_RS33875 | -
Phenylalanine Transaminase | 2-Oxoglutarate + L-phenylalanine <-> L-glutamate + keto-phenylpyruvate | cytosol | 2.6.1.1, 2.6.1.42, 2.6.1.5, 2.6.1.57, 2.6.1.58, 2.6.1.9 | 1275976.3.1344_20.peg or 1275976.3.197_21.peg or 1275976.3.2079_21.peg or 1275976.3.5050_16.peg or 1275976.3.731_21.peg | -
L-arogenate:2-oxoglutarate aminotransferase | L-Arogenate + Oxaloacetate <-> L-aspartate + Prephenate | cytosol | 2.6.1.57 | 1275976.3.1344_20.peg or 1275976.3.197_21.peg or 1275976.3.2079_21.peg or 1275976.3.5050_16.peg or 1275976.3.731_21.peg | -
prephenate dehydratase | H+ + Prephenate -> CO2 + H2O + keto-phenylpyruvate | cytosol | 4.2.1.51 | 1275976.3.4782_10_13.peg | -
L-quinate:NADP+ 3-oxidoreductase | NADP+ + Quinate <-> 3-Dehydroquinate + H+ + NADPH | cytosol | - | WP_000383488.1 | -
Quinate:NAD+ 5-oxidoreductase | NAD+ + Quinate <-> 3-Dehydroquinate + H+ + NADH | cytosol | - | WP_000383488.1 | -
2-hydroxy-6-ketonona-2,4-dienedioic acid hydrolase | H2O + 2-Hydroxy-6-oxonona-2,4-diene-1,9-dioate -> H+ + 2-Oxopent-4-enoate + Succinate | cytosol | 3.7.1.- | G209_RS32500 | -
2-hydroxy-6-ketononotrienedioate hydrolase | H2O + 2-hydroxy-6-ketononatrienedioate -> Fumarate + H+ + 2-Oxopent-4-enoate | cytosol | 3.7.1.14 | G209_RS32500 | -
L-Phenylalanine Carboxy-Lyase | H+ + L-phenylalanine -> CO2 + 2-phenylethanamine | cytosol | 4.1.1.28, 4.1.1.53 | G209_RS47785 or WP_001005548.1 | -
L-Phenylalanine ammonia-lyase | L-phenylalanine <-> trans-Cinnamate + Ammonium | cytosol | - | WP_001748284.1 or G209_RS26610 | -

Genes: 1275976.3.4780_10_23.peg, 1275976.3.4782_10_13.peg, 1275976.3.3452.peg, G209_RS48885, G209_RS43885, G209_RS28885, WP_000439824.1, G209_RS38465, G209_RS28940, G209_RS32500, WP_000581214.1, G209_RS33875, 1275976.3.1344_20.peg, 1275976.3.197_21.peg, 1275976.3.2079_21.peg, 1275976.3.5050_16.peg, 1275976.3.731_21.peg, G209_RS47785, WP_001005548.1, 1275976.3.177_6.peg, WP_001748284.1, G209_RS26610, WP_000383488.1, G209_RS49925, G209_RS28945, WP_001661498.1, G209_RS48045, WP_000451194.1, 1275976.3.2571_1.peg, 1275976.3.3254_3.peg